modelKMX_Insulin (edkerk/pcSecYeastSpecies): Transport (part 56 of 103)
Organism: an organism or community that the file does not name
21468 reactions and 269 genes.
The model file names no subsystems; reactions are grouped by the subsystem or pathway that their identifiers have in BiGG, VMH, KEGG or MetaCyc, so a group may be only a fragment of its pathway.

reaction | equation | compartment | EC | gene rule | PMID
KLMA_40084_export sp to cytosol | KLMA_40084_sp [endoplasmic reticulum] → KLMA 40084 sp [cytoplasm] | several | - | - | -
KLMA_40084_M9_Survaliancecplx formation of misfoled protein_Yos9p_Hrd1p_Hrd3p | 8 Ubiquitin for Transfer [cytoplasm] + KLMA_40084_M9_misf_G5 [endoplasmic reticulum] → 8 Ubiquitin [cytoplasm] + KLMA 40084 M9 misf G6 [cytoplasm] | several | - | - | -
KLMA 40084 M9 ERAD sec Dsk2p Rad23p Png1p Uba1p complex | KLMA 40084 M9 misf G6 [cytoplasm] → 8 N-acetyl-alpha-D-glucosamine 1-phosphate [cytoplasm] + 28 D-mannose [endoplasmic reticulum] + KLMA 40084 misfolding [cytoplasm] | several | - | - | -
KLMA 40084 M8 GNG G4 mature LDSV Arf1p Sec3p Sec5p Sec6p Sec8p Sec10p Sec15p Exo70p Exo84p Sec4p Chc1p Clc1p | H2O [cytoplasm] + GTP [cytoplasm] + KLMA 40084 M8 GNG G4 mature[Golgi] [Golgi] → H+ [cytoplasm] + phosphate [cytoplasm] + GDP [cytoplasm] + KLMA_40084_folding [cell envelope] | several | - | - | -
r_1414_8_fwd_complex_formation | KLMA_40084_folding [cell envelope] → r 1414 8 fwd complex [cytoplasm] | several | - | - | -
r_1414_8_rvs_complex_formation | KLMA_40084_folding [cell envelope] → r 1414 8 rvs complex [cytoplasm] | several | - | - | -
r_1415_20_fwd_complex_formation | KLMA_40084_folding [cell envelope] → r 1415 20 fwd complex [cytoplasm] | several | - | - | -
r_1415_20_rvs_complex_formation | KLMA_40084_folding [cell envelope] → r 1415 20 rvs complex [cytoplasm] | several | - | - | -
r_1425_22_fwd_complex_formation | KLMA_40084_folding [cell envelope] → r 1425 22 fwd complex [cytoplasm] | several | - | - | -
r_1425_22_rvs_complex_formation | KLMA_40084_folding [cell envelope] → r 1425 22 rvs complex [cytoplasm] | several | - | - | -
r_1435_20_fwd_complex_formation | KLMA_40084_folding [cell envelope] → r 1435 20 fwd complex [cytoplasm] | several | - | - | -
r_1435_20_rvs_complex_formation | KLMA_40084_folding [cell envelope] → r 1435 20 rvs complex [cytoplasm] | several | - | - | -
r_1436_20_fwd_complex_formation | KLMA_40084_folding [cell envelope] → r 1436 20 fwd complex [cytoplasm] | several | - | - | -
r_1436_20_rvs_complex_formation | KLMA_40084_folding [cell envelope] → r 1436 20 rvs complex [cytoplasm] | several | - | - | -
r_1441_20_fwd_complex_formation | KLMA_40084_folding [cell envelope] → r 1441 20 fwd complex [cytoplasm] | several | - | - | -
r_1441_20_rvs_complex_formation | KLMA_40084_folding [cell envelope] → r 1441 20 rvs complex [cytoplasm] | several | - | - | -
r_1447_9_fwd_complex_formation | KLMA_40084_folding [cell envelope] → r 1447 9 fwd complex [cytoplasm] | several | - | - | -
r_1447_9_rvs_complex_formation | KLMA_40084_folding [cell envelope] → r 1447 9 rvs complex [cytoplasm] | several | - | - | -
r_1452_24_fwd_complex_formation | KLMA_40084_folding [cell envelope] → r 1452 24 fwd complex [cytoplasm] | several | - | - | -
r_1452_24_rvs_complex_formation | KLMA_40084_folding [cell envelope] → r 1452 24 rvs complex [cytoplasm] | several | - | - | -
r_1453_22_fwd_complex_formation | KLMA_40084_folding [cell envelope] → r 1453 22 fwd complex [cytoplasm] | several | - | - | -
r_1453_22_rvs_complex_formation | KLMA_40084_folding [cell envelope] → r 1453 22 rvs complex [cytoplasm] | several | - | - | -
r_1455_20_fwd_complex_formation | KLMA_40084_folding [cell envelope] → r 1455 20 fwd complex [cytoplasm] | several | - | - | -
r_1455_20_rvs_complex_formation | KLMA_40084_folding [cell envelope] → r 1455 20 rvs complex [cytoplasm] | several | - | - | -
r_1457_18_fwd_complex_formation | KLMA_40084_folding [cell envelope] → r 1457 18 fwd complex [cytoplasm] | several | - | - | -
r_1457_18_rvs_complex_formation | KLMA_40084_folding [cell envelope] → r 1457 18 rvs complex [cytoplasm] | several | - | - | -
r_1458_23_fwd_complex_formation | KLMA_40084_folding [cell envelope] → r 1458 23 fwd complex [cytoplasm] | several | - | - | -
r_1458_23_rvs_complex_formation | KLMA_40084_folding [cell envelope] → r 1458 23 rvs complex [cytoplasm] | several | - | - | -
r_1459_23_fwd_complex_formation | KLMA_40084_folding [cell envelope] → r 1459 23 fwd complex [cytoplasm] | several | - | - | -
r_1459_23_rvs_complex_formation | KLMA_40084_folding [cell envelope] → r 1459 23 rvs complex [cytoplasm] | several | - | - | -
r_1460_28_fwd_complex_formation | KLMA_40084_folding [cell envelope] → r 1460 28 fwd complex [cytoplasm] | several | - | - | -
r_1460_28_rvs_complex_formation | KLMA_40084_folding [cell envelope] → r 1460 28 rvs complex [cytoplasm] | several | - | - | -
r_1464_29_fwd_complex_formation | KLMA_40084_folding [cell envelope] → r 1464 29 fwd complex [cytoplasm] | several | - | - | -
r_1464_29_rvs_complex_formation | KLMA_40084_folding [cell envelope] → r 1464 29 rvs complex [cytoplasm] | several | - | - | -
r_1465_22_fwd_complex_formation | KLMA_40084_folding [cell envelope] → r 1465 22 fwd complex [cytoplasm] | several | - | - | -
r_1465_22_rvs_complex_formation | KLMA_40084_folding [cell envelope] → r 1465 22 rvs complex [cytoplasm] | several | - | - | -
r_1467_21_fwd_complex_formation | KLMA_40084_folding [cell envelope] → r 1467 21 fwd complex [cytoplasm] | several | - | - | -
r_1467_21_rvs_complex_formation | KLMA_40084_folding [cell envelope] → r 1467 21 rvs complex [cytoplasm] | several | - | - | -
r_1468_22_fwd_complex_formation | KLMA_40084_folding [cell envelope] → r 1468 22 fwd complex [cytoplasm] | several | - | - | -
r_1468_22_rvs_complex_formation | KLMA_40084_folding [cell envelope] → r 1468 22 rvs complex [cytoplasm] | several | - | - | -
r_1469_22_fwd_complex_formation | KLMA_40084_folding [cell envelope] → r 1469 22 fwd complex [cytoplasm] | several | - | - | -
r_1469_22_rvs_complex_formation | KLMA_40084_folding [cell envelope] → r 1469 22 rvs complex [cytoplasm] | several | - | - | -
r_1471_23_fwd_complex_formation | KLMA_40084_folding [cell envelope] → r 1471 23 fwd complex [cytoplasm] | several | - | - | -
r_1471_23_rvs_complex_formation | KLMA_40084_folding [cell envelope] → r 1471 23 rvs complex [cytoplasm] | several | - | - | -
r_1472_23_fwd_complex_formation | KLMA_40084_folding [cell envelope] → r 1472 23 fwd complex [cytoplasm] | several | - | - | -
r_1472_23_rvs_complex_formation | KLMA_40084_folding [cell envelope] → r 1472 23 rvs complex [cytoplasm] | several | - | - | -
r_1473_23_fwd_complex_formation | KLMA_40084_folding [cell envelope] → r 1473 23 fwd complex [cytoplasm] | several | - | - | -
r_1473_23_rvs_complex_formation | KLMA_40084_folding [cell envelope] → r 1473 23 rvs complex [cytoplasm] | several | - | - | -
r_1474_23_fwd_complex_formation | KLMA_40084_folding [cell envelope] → r 1474 23 fwd complex [cytoplasm] | several | - | - | -
r_1474_23_rvs_complex_formation | KLMA_40084_folding [cell envelope] → r 1474 23 rvs complex [cytoplasm] | several | - | - | -
r_1475_22_fwd_complex_formation | KLMA_40084_folding [cell envelope] → r 1475 22 fwd complex [cytoplasm] | several | - | - | -
r_1475_22_rvs_complex_formation | KLMA_40084_folding [cell envelope] → r 1475 22 rvs complex [cytoplasm] | several | - | - | -
r_1476_1_fwd_complex_formation | KLMA_40084_folding [cell envelope] → r 1476 1 fwd complex [cytoplasm] | several | - | - | -
r_1476_1_rvs_complex_formation | KLMA_40084_folding [cell envelope] → r 1476 1 rvs complex [cytoplasm] | several | - | - | -
KLMA_40087 Signal peptidase | H2O [cytoplasm] + KLMA 40087 translocate 3 [cytoplasm] → KLMA_40087 [endoplasmic reticulum] + KLMA_40087_sp [endoplasmic reticulum] | several | - | - | -
KLMA_40087_OG_EROG_Pmt2p_Pmt5p_Pmt1p_Pmt6p_Pmt4p_Pmt3p_complex ER O-glycosylation | dolichyl D-mannosyl phosphate [endoplasmic reticulum] + KLMA_40087 [endoplasmic reticulum] → dolichyl phosphate[endoplasmic reticulum] + KLMA_40087_OG_M1 [endoplasmic reticulum] | several | - | - | -
KLMA_40087_OG_M1_ERNG_NG_OSTC_complex ER N-glycosylation | Glucose(3)Mannose(9)GlucoseNAc(2)-PP-dolichol [endoplasmic reticulum] + KLMA_40087_OG_M1 [endoplasmic reticulum] → dolichyl phosphate[endoplasmic reticulum] + KLMA_40087_OG_M1_G3M9 [endoplasmic reticulum] | several | - | - | -
KLMA_40087_export sp to cytosol | KLMA_40087_sp [endoplasmic reticulum] → KLMA 40087 sp [cytoplasm] | several | - | - | -
KLMA_40087_OG_M1_M9_Survaliancecplx formation of misfoled protein_Yos9p_Hrd1p_Hrd3p | 8 Ubiquitin for Transfer [cytoplasm] + KLMA_40087_OG_M1_M9_misf_G5 [endoplasmic reticulum] → 8 Ubiquitin [cytoplasm] + KLMA 40087 OG M1 M9 misf G6 [cytoplasm] | several | - | - | -
KLMA 40087 OG M1 M9 ERAD sec Dsk2p Rad23p Png1p Uba1p complex | KLMA 40087 OG M1 M9 misf G6 [cytoplasm] → 2 N-acetyl-alpha-D-glucosamine 1-phosphate [cytoplasm] + 8 D-mannose [endoplasmic reticulum] + KLMA 40087 misfolding [cytoplasm] | several | - | - | -
KLMA 40087 OG M1 M8 GNG G4 GOG G2 mature LDSV Arf1p Sec3p Sec5p Sec6p Sec8p Sec10p Sec15p Exo70p Exo84p Sec4p Chc1p Clc1p | H2O [cytoplasm] + GTP [cytoplasm] + KLMA 40087 OG M1 M8 GNG G4 GOG G2 mature[Golgi] [Golgi] → H+ [cytoplasm] + phosphate [cytoplasm] + GDP [cytoplasm] + KLMA_40087_folding [cell envelope] | several | - | - | -
r_1414_4_fwd_complex_formation | KLMA_40087_folding [cell envelope] → r 1414 4 fwd complex [cytoplasm] | several | - | - | -
r_1414_4_rvs_complex_formation | KLMA_40087_folding [cell envelope] → r 1414 4 rvs complex [cytoplasm] | several | - | - | -
r_1415_5_fwd_complex_formation | KLMA_40087_folding [cell envelope] → r 1415 5 fwd complex [cytoplasm] | several | - | - | -
r_1415_5_rvs_complex_formation | KLMA_40087_folding [cell envelope] → r 1415 5 rvs complex [cytoplasm] | several | - | - | -
r_1435_5_fwd_complex_formation | KLMA_40087_folding [cell envelope] → r 1435 5 fwd complex [cytoplasm] | several | - | - | -
r_1435_5_rvs_complex_formation | KLMA_40087_folding [cell envelope] → r 1435 5 rvs complex [cytoplasm] | several | - | - | -
r_1436_5_fwd_complex_formation | KLMA_40087_folding [cell envelope] → r 1436 5 fwd complex [cytoplasm] | several | - | - | -
r_1436_5_rvs_complex_formation | KLMA_40087_folding [cell envelope] → r 1436 5 rvs complex [cytoplasm] | several | - | - | -
r_1441_5_fwd_complex_formation | KLMA_40087_folding [cell envelope] → r 1441 5 fwd complex [cytoplasm] | several | - | - | -
r_1441_5_rvs_complex_formation | KLMA_40087_folding [cell envelope] → r 1441 5 rvs complex [cytoplasm] | several | - | - | -
r_1447_4_fwd_complex_formation | KLMA_40087_folding [cell envelope] → r 1447 4 fwd complex [cytoplasm] | several | - | - | -
r_1447_4_rvs_complex_formation | KLMA_40087_folding [cell envelope] → r 1447 4 rvs complex [cytoplasm] | several | - | - | -
r_1459_5_fwd_complex_formation | KLMA_40087_folding [cell envelope] → r 1459 5 fwd complex [cytoplasm] | several | - | - | -
r_1459_5_rvs_complex_formation | KLMA_40087_folding [cell envelope] → r 1459 5 rvs complex [cytoplasm] | several | - | - | -
r_1460_6_fwd_complex_formation | KLMA_40087_folding [cell envelope] → r 1460 6 fwd complex [cytoplasm] | several | - | - | -
r_1460_6_rvs_complex_formation | KLMA_40087_folding [cell envelope] → r 1460 6 rvs complex [cytoplasm] | several | - | - | -
r_1471_5_fwd_complex_formation | KLMA_40087_folding [cell envelope] → r 1471 5 fwd complex [cytoplasm] | several | - | - | -
r_1471_5_rvs_complex_formation | KLMA_40087_folding [cell envelope] → r 1471 5 rvs complex [cytoplasm] | several | - | - | -
r_1472_5_fwd_complex_formation | KLMA_40087_folding [cell envelope] → r 1472 5 fwd complex [cytoplasm] | several | - | - | -
r_1472_5_rvs_complex_formation | KLMA_40087_folding [cell envelope] → r 1472 5 rvs complex [cytoplasm] | several | - | - | -
r_1479_5_fwd_complex_formation | KLMA_40087_folding [cell envelope] → r 1479 5 fwd complex [cytoplasm] | several | - | - | -
r_1479_5_rvs_complex_formation | KLMA_40087_folding [cell envelope] → r 1479 5 rvs complex [cytoplasm] | several | - | - | -
r_1489_5_complex_formation | KLMA_40087_folding [cell envelope] → r 1489 5 complex [cytoplasm] | several | - | - | -
r_1490_6_fwd_complex_formation | KLMA_40087_folding [cell envelope] → r 1490 6 fwd complex [cytoplasm] | several | - | - | -
r_1490_6_rvs_complex_formation | KLMA_40087_folding [cell envelope] → r 1490 6 rvs complex [cytoplasm] | several | - | - | -
r_1492_4_fwd_complex_formation | KLMA_40087_folding [cell envelope] → r 1492 4 fwd complex [cytoplasm] | several | - | - | -
r_1492_4_rvs_complex_formation | KLMA_40087_folding [cell envelope] → r 1492 4 rvs complex [cytoplasm] | several | - | - | -
r_1493_5_fwd_complex_formation | KLMA_40087_folding [cell envelope] → r 1493 5 fwd complex [cytoplasm] | several | - | - | -
r_1493_5_rvs_complex_formation | KLMA_40087_folding [cell envelope] → r 1493 5 rvs complex [cytoplasm] | several | - | - | -
r_1494_5_fwd_complex_formation | KLMA_40087_folding [cell envelope] → r 1494 5 fwd complex [cytoplasm] | several | - | - | -
r_1494_5_rvs_complex_formation | KLMA_40087_folding [cell envelope] → r 1494 5 rvs complex [cytoplasm] | several | - | - | -
r_1584_4_fwd_complex_formation | KLMA_40087_folding [cell envelope] → r 1584 4 fwd complex [cytoplasm] | several | - | - | -
r_1584_4_rvs_complex_formation | KLMA_40087_folding [cell envelope] → r 1584 4 rvs complex [cytoplasm] | several | - | - | -
r_1643_4_fwd_complex_formation | KLMA_40087_folding [cell envelope] → r 1643 4 fwd complex [cytoplasm] | several | - | - | -
r_1643_4_rvs_complex_formation | KLMA_40087_folding [cell envelope] → r 1643 4 rvs complex [cytoplasm] | several | - | - | -
r_1644_4_fwd_complex_formation | KLMA_40087_folding [cell envelope] → r 1644 4 fwd complex [cytoplasm] | several | - | - | -
r_1644_4_rvs_complex_formation | KLMA_40087_folding [cell envelope] → r 1644 4 rvs complex [cytoplasm] | several | - | - | -
r_1658_4_fwd_complex_formation | KLMA_40087_folding [cell envelope] → r 1658 4 fwd complex [cytoplasm] | several | - | - | -
r_1658_4_rvs_complex_formation | KLMA_40087_folding [cell envelope] → r 1658 4 rvs complex [cytoplasm] | several | - | - | -
r_1661_4_fwd_complex_formation | KLMA_40087_folding [cell envelope] → r 1661 4 fwd complex [cytoplasm] | several | - | - | -
r_1661_4_rvs_complex_formation | KLMA_40087_folding [cell envelope] → r 1661 4 rvs complex [cytoplasm] | several | - | - | -
r_1666_4_fwd_complex_formation | KLMA_40087_folding [cell envelope] → r 1666 4 fwd complex [cytoplasm] | several | - | - | -
r_1666_4_rvs_complex_formation | KLMA_40087_folding [cell envelope] → r 1666 4 rvs complex [cytoplasm] | several | - | - | -
KLMA_40096_Post_translation_PSTA_sec_BIP_NEFS_complex | 14 ATP [cytoplasm] + 14 H2O [cytoplasm] + KLMA 40096 translocate 3 [cytoplasm] → 14 H+ [cytoplasm] + 14 ADP [cytoplasm] + 14 phosphate [cytoplasm] + KLMA_40096 [endoplasmic reticulum] | several | - | - | -
KLMA_40096_Survaliancecplx formation of misfoled protein_Yos9p_Hrd1p_Hrd3p | 8 Ubiquitin for Transfer [cytoplasm] + KLMA_40096_misf_G5 [endoplasmic reticulum] → 8 Ubiquitin [cytoplasm] + KLMA 40096 misf G6 [cytoplasm] | several | - | - | -
KLMA 40096 mature LDSV Arf1p Sec3p Sec5p Sec6p Sec8p Sec10p Sec15p Exo70p Exo84p Sec4p Chc1p Clc1p | H2O [cytoplasm] + GTP [cytoplasm] + KLMA 40096 mature[Golgi] [Golgi] → H+ [cytoplasm] + phosphate [cytoplasm] + GDP [cytoplasm] + KLMA_40096_folding [cell envelope] | several | - | - | -
r_1415_17_fwd_complex_formation | KLMA_40096_folding [cell envelope] → r 1415 17 fwd complex [cytoplasm] | several | - | - | -
r_1415_17_rvs_complex_formation | KLMA_40096_folding [cell envelope] → r 1415 17 rvs complex [cytoplasm] | several | - | - | -
r_1425_19_fwd_complex_formation | KLMA_40096_folding [cell envelope] → r 1425 19 fwd complex [cytoplasm] | several | - | - | -
r_1425_19_rvs_complex_formation | KLMA_40096_folding [cell envelope] → r 1425 19 rvs complex [cytoplasm] | several | - | - | -
r_1435_17_fwd_complex_formation | KLMA_40096_folding [cell envelope] → r 1435 17 fwd complex [cytoplasm] | several | - | - | -
r_1435_17_rvs_complex_formation | KLMA_40096_folding [cell envelope] → r 1435 17 rvs complex [cytoplasm] | several | - | - | -
r_1436_17_fwd_complex_formation | KLMA_40096_folding [cell envelope] → r 1436 17 fwd complex [cytoplasm] | several | - | - | -
r_1436_17_rvs_complex_formation | KLMA_40096_folding [cell envelope] → r 1436 17 rvs complex [cytoplasm] | several | - | - | -
r_1441_17_fwd_complex_formation | KLMA_40096_folding [cell envelope] → r 1441 17 fwd complex [cytoplasm] | several | - | - | -
r_1441_17_rvs_complex_formation | KLMA_40096_folding [cell envelope] → r 1441 17 rvs complex [cytoplasm] | several | - | - | -
r_1452_21_fwd_complex_formation | KLMA_40096_folding [cell envelope] → r 1452 21 fwd complex [cytoplasm] | several | - | - | -
r_1452_21_rvs_complex_formation | KLMA_40096_folding [cell envelope] → r 1452 21 rvs complex [cytoplasm] | several | - | - | -
r_1453_19_fwd_complex_formation | KLMA_40096_folding [cell envelope] → r 1453 19 fwd complex [cytoplasm] | several | - | - | -
r_1453_19_rvs_complex_formation | KLMA_40096_folding [cell envelope] → r 1453 19 rvs complex [cytoplasm] | several | - | - | -
r_1455_17_fwd_complex_formation | KLMA_40096_folding [cell envelope] → r 1455 17 fwd complex [cytoplasm] | several | - | - | -
r_1455_17_rvs_complex_formation | KLMA_40096_folding [cell envelope] → r 1455 17 rvs complex [cytoplasm] | several | - | - | -
r_1457_15_fwd_complex_formation | KLMA_40096_folding [cell envelope] → r 1457 15 fwd complex [cytoplasm] | several | - | - | -
r_1457_15_rvs_complex_formation | KLMA_40096_folding [cell envelope] → r 1457 15 rvs complex [cytoplasm] | several | - | - | -
r_1458_20_fwd_complex_formation | KLMA_40096_folding [cell envelope] → r 1458 20 fwd complex [cytoplasm] | several | - | - | -
r_1458_20_rvs_complex_formation | KLMA_40096_folding [cell envelope] → r 1458 20 rvs complex [cytoplasm] | several | - | - | -
r_1459_20_fwd_complex_formation | KLMA_40096_folding [cell envelope] → r 1459 20 fwd complex [cytoplasm] | several | - | - | -
r_1459_20_rvs_complex_formation | KLMA_40096_folding [cell envelope] → r 1459 20 rvs complex [cytoplasm] | several | - | - | -
r_1460_25_fwd_complex_formation | KLMA_40096_folding [cell envelope] → r 1460 25 fwd complex [cytoplasm] | several | - | - | -
r_1460_25_rvs_complex_formation | KLMA_40096_folding [cell envelope] → r 1460 25 rvs complex [cytoplasm] | several | - | - | -
r_1464_26_fwd_complex_formation | KLMA_40096_folding [cell envelope] → r 1464 26 fwd complex [cytoplasm] | several | - | - | -
r_1464_26_rvs_complex_formation | KLMA_40096_folding [cell envelope] → r 1464 26 rvs complex [cytoplasm] | several | - | - | -
r_1465_19_fwd_complex_formation | KLMA_40096_folding [cell envelope] → r 1465 19 fwd complex [cytoplasm] | several | - | - | -
r_1465_19_rvs_complex_formation | KLMA_40096_folding [cell envelope] → r 1465 19 rvs complex [cytoplasm] | several | - | - | -
r_1467_18_fwd_complex_formation | KLMA_40096_folding [cell envelope] → r 1467 18 fwd complex [cytoplasm] | several | - | - | -
r_1467_18_rvs_complex_formation | KLMA_40096_folding [cell envelope] → r 1467 18 rvs complex [cytoplasm] | several | - | - | -
r_1468_19_fwd_complex_formation | KLMA_40096_folding [cell envelope] → r 1468 19 fwd complex [cytoplasm] | several | - | - | -
r_1468_19_rvs_complex_formation | KLMA_40096_folding [cell envelope] → r 1468 19 rvs complex [cytoplasm] | several | - | - | -
r_1469_19_fwd_complex_formation | KLMA_40096_folding [cell envelope] → r 1469 19 fwd complex [cytoplasm] | several | - | - | -
r_1469_19_rvs_complex_formation | KLMA_40096_folding [cell envelope] → r 1469 19 rvs complex [cytoplasm] | several | - | - | -
r_1471_20_fwd_complex_formation | KLMA_40096_folding [cell envelope] → r 1471 20 fwd complex [cytoplasm] | several | - | - | -
r_1471_20_rvs_complex_formation | KLMA_40096_folding [cell envelope] → r 1471 20 rvs complex [cytoplasm] | several | - | - | -
r_1472_20_fwd_complex_formation | KLMA_40096_folding [cell envelope] → r 1472 20 fwd complex [cytoplasm] | several | - | - | -
r_1472_20_rvs_complex_formation | KLMA_40096_folding [cell envelope] → r 1472 20 rvs complex [cytoplasm] | several | - | - | -
r_1473_20_fwd_complex_formation | KLMA_40096_folding [cell envelope] → r 1473 20 fwd complex [cytoplasm] | several | - | - | -
r_1473_20_rvs_complex_formation | KLMA_40096_folding [cell envelope] → r 1473 20 rvs complex [cytoplasm] | several | - | - | -
r_1474_20_fwd_complex_formation | KLMA_40096_folding [cell envelope] → r 1474 20 fwd complex [cytoplasm] | several | - | - | -
r_1474_20_rvs_complex_formation | KLMA_40096_folding [cell envelope] → r 1474 20 rvs complex [cytoplasm] | several | - | - | -
r_1475_19_fwd_complex_formation | KLMA_40096_folding [cell envelope] → r 1475 19 fwd complex [cytoplasm] | several | - | - | -
r_1475_19_rvs_complex_formation | KLMA_40096_folding [cell envelope] → r 1475 19 rvs complex [cytoplasm] | several | - | - | -
r_1478_23_fwd_complex_formation | KLMA_40096_folding [cell envelope] → r 1478 23 fwd complex [cytoplasm] | several | - | - | -
r_1478_23_rvs_complex_formation | KLMA_40096_folding [cell envelope] → r 1478 23 rvs complex [cytoplasm] | several | - | - | -
r_1479_17_fwd_complex_formation | KLMA_40096_folding [cell envelope] → r 1479 17 fwd complex [cytoplasm] | several | - | - | -
r_1479_17_rvs_complex_formation | KLMA_40096_folding [cell envelope] → r 1479 17 rvs complex [cytoplasm] | several | - | - | -
r_1487_2_fwd_complex_formation | KLMA_40096_folding [cell envelope] → r 1487 2 fwd complex [cytoplasm] | several | - | - | -
r_1487_2_rvs_complex_formation | KLMA_40096_folding [cell envelope] → r 1487 2 rvs complex [cytoplasm] | several | - | - | -
KLMA_40103_Post_translation_PSTA_sec_BIP_NEFS_complex | 22 ATP [cytoplasm] + 22 H2O [cytoplasm] + KLMA 40103 translocate 3 [cytoplasm] → 22 H+ [cytoplasm] + 22 ADP [cytoplasm] + 22 phosphate [cytoplasm] + KLMA_40103 [endoplasmic reticulum] | several | - | - | -
KLMA_40103_ERADM_sec_Sbh1p_Sss1p_Ssh1p_Cdc48p_Ubx2p_Ufd1p_Npl4p_complex | 8 Ubiquitin for Transfer [cytoplasm] + KLMA_40103_misf_G5 [endoplasmic reticulum] → 8 Ubiquitin [cytoplasm] + KLMA 40103 misf G6 [cytoplasm] | several | - | - | -
KLMA 40103 mature GLER COPI formation Arf1p Gea1p Gea2p Rer1p Erd2p Cop1p Sec26p Sec27p Sec21p Ret2p Sec28p Ret3p | 2 H2O [cytoplasm] + 2 GTP [cytoplasm] + KLMA 40103 mature[Golgi] [Golgi] → 2 H+ [cytoplasm] + 2 phosphate [cytoplasm] + 2 GDP [cytoplasm] + KLMA 40103 mature COPI G1 [cytoplasm] | several | - | - | -
KLMA 40103 mature GLER COPI uncoating and fission Rer1p Ret2p Cop1p Sec27p Sec21p Bet1p | KLMA 40103 mature COPI G1 [cytoplasm] → KLMA_40103_mature [endoplasmic reticulum] | several | - | - | -
KLMA_40103_mature_GLER3_final demand | KLMA_40103_mature [endoplasmic reticulum] → KLMA_40103_folding [endoplasmic reticulum membrane] | several | - | - | -
r_0375_1_complex_formation | KLMA_40103_folding [endoplasmic reticulum membrane] → r 0375 1 complex [cytoplasm] | several | - | - | -
Importing KLMA_40110 into m | KLMA 40110 peptide [cytoplasm] → KLMA 40110 peptide [mitochondrion] | several | - | - | -
export KLMA_40110 subunit from m | KLMA 40110 subunit [mitochondrion] → KLMA 40110 subunit [cytoplasm] | several | - | - | -
KLMA_40111_Post_translation_PSTA_sec_BIP_NEFS_complex | 10 ATP [cytoplasm] + 10 H2O [cytoplasm] + KLMA 40111 translocate 3 [cytoplasm] → 10 H+ [cytoplasm] + 10 ADP [cytoplasm] + 10 phosphate [cytoplasm] + KLMA_40111 [endoplasmic reticulum] | several | - | - | -
KLMA_40111_Survaliancecplx formation of misfoled protein_Yos9p_Hrd1p_Hrd3p | 8 Ubiquitin for Transfer [cytoplasm] + KLMA_40111_misf_G5 [endoplasmic reticulum] → 8 Ubiquitin [cytoplasm] + KLMA 40111 misf G6 [cytoplasm] | several | - | - | -
KLMA 40111 mature LDSV Arf1p Sec3p Sec5p Sec6p Sec8p Sec10p Sec15p Exo70p Exo84p Sec4p Chc1p Clc1p | H2O [cytoplasm] + GTP [cytoplasm] + KLMA 40111 mature[Golgi] [Golgi] → H+ [cytoplasm] + phosphate [cytoplasm] + GDP [cytoplasm] + KLMA_40111_folding [cell envelope] | several | - | - | -
r_0392_fwd_complex_formation | KLMA_40111_folding [cell envelope] → r 0392 fwd complex [cytoplasm] | several | - | - | -
r_0392_rvs_complex_formation | KLMA_40111_folding [cell envelope] → r 0392 rvs complex [cytoplasm] | several | - | - | -
KLMA_40123_Post_translation_PSTA_sec_BIP_NEFS_complex | 16 ATP [cytoplasm] + 16 H2O [cytoplasm] + KLMA 40123 translocate 3 [cytoplasm] → 16 H+ [cytoplasm] + 16 ADP [cytoplasm] + 16 phosphate [cytoplasm] + KLMA_40123 [endoplasmic reticulum] | several | - | - | -
KLMA_40123_Survaliancecplx formation of misfoled protein_Yos9p_Hrd1p_Hrd3p | 8 Ubiquitin for Transfer [cytoplasm] + KLMA_40123_misf_G5 [endoplasmic reticulum] → 8 Ubiquitin [cytoplasm] + KLMA 40123 misf G6 [cytoplasm] | several | - | - | -
KLMA 40123 mature LDSV Arf1p Sec3p Sec5p Sec6p Sec8p Sec10p Sec15p Exo70p Exo84p Sec4p Chc1p Clc1p | H2O [cytoplasm] + GTP [cytoplasm] + KLMA 40123 mature[Golgi] [Golgi] → H+ [cytoplasm] + phosphate [cytoplasm] + GDP [cytoplasm] + KLMA_40123_folding [cell envelope] | several | - | - | -
r_1318_8_complex_formation | KLMA_40123_folding [cell envelope] → r 1318 8 complex [cytoplasm] | several | - | - | -
r_1319_8_fwd_complex_formation | KLMA_40123_folding [cell envelope] → r 1319 8 fwd complex [cytoplasm] | several | - | - | -
r_1319_8_rvs_complex_formation | KLMA_40123_folding [cell envelope] → r 1319 8 rvs complex [cytoplasm] | several | - | - | -
r_1322_3_complex_formation | KLMA_40123_folding [cell envelope] → r 1322 3 complex [cytoplasm] | several | - | - | -
r_1327_8_complex_formation | KLMA_40123_folding [cell envelope] → r 1327 8 complex [cytoplasm] | several | - | - | -
r_1330_8_complex_formation | KLMA_40123_folding [cell envelope] → r 1330 8 complex [cytoplasm] | several | - | - | -
r_1332_3_complex_formation | KLMA_40123_folding [cell envelope] → r 1332 3 complex [cytoplasm] | several | - | - | -
r_1340_3_complex_formation | KLMA_40123_folding [cell envelope] → r 1340 3 complex [cytoplasm] | several | - | - | -
r_1342_8_complex_formation | KLMA_40123_folding [cell envelope] → r 1342 8 complex [cytoplasm] | several | - | - | -
r_1345_3_complex_formation | KLMA_40123_folding [cell envelope] → r 1345 3 complex [cytoplasm] | several | - | - | -
r_1346_2_fwd_complex_formation | KLMA_40123_folding [cell envelope] → r 1346 2 fwd complex [cytoplasm] | several | - | - | -
r_1346_2_rvs_complex_formation | KLMA_40123_folding [cell envelope] → r 1346 2 rvs complex [cytoplasm] | several | - | - | -
r_1354_8_complex_formation | KLMA_40123_folding [cell envelope] → r 1354 8 complex [cytoplasm] | several | - | - | -
r_1356_6_complex_formation | KLMA_40123_folding [cell envelope] → r 1356 6 complex [cytoplasm] | several | - | - | -
r_1357_9_complex_formation | KLMA_40123_folding [cell envelope] → r 1357 9 complex [cytoplasm] | several | - | - | -
r_1359_3_complex_formation | KLMA_40123_folding [cell envelope] → r 1359 3 complex [cytoplasm] | several | - | - | -
r_1361_8_complex_formation | KLMA_40123_folding [cell envelope] → r 1361 8 complex [cytoplasm] | several | - | - | -
r_1362_6_complex_formation | KLMA_40123_folding [cell envelope] → r 1362 6 complex [cytoplasm] | several | - | - | -
r_1363_9_complex_formation | KLMA_40123_folding [cell envelope] → r 1363 9 complex [cytoplasm] | several | - | - | -
r_1364_8_complex_formation | KLMA_40123_folding [cell envelope] → r 1364 8 complex [cytoplasm] | several | - | - | -
r_1365_8_complex_formation | KLMA_40123_folding [cell envelope] → r 1365 8 complex [cytoplasm] | several | - | - | -
r_1367_9_complex_formation | KLMA_40123_folding [cell envelope] → r 1367 9 complex [cytoplasm] | several | - | - | -
r_1368_6_complex_formation | KLMA_40123_folding [cell envelope] → r 1368 6 complex [cytoplasm] | several | - | - | -
r_1369_8_complex_formation | KLMA_40123_folding [cell envelope] → r 1369 8 complex [cytoplasm] | several | - | - | -
r_1370_3_complex_formation | KLMA_40123_folding [cell envelope] → r 1370 3 complex [cytoplasm] | several | - | - | -
r_1371_8_complex_formation | KLMA_40123_folding [cell envelope] → r 1371 8 complex [cytoplasm] | several | - | - | -
r_1373_8_complex_formation | KLMA_40123_folding [cell envelope] → r 1373 8 complex [cytoplasm] | several | - | - | -
r_1374_8_complex_formation | KLMA_40123_folding [cell envelope] → r 1374 8 complex [cytoplasm] | several | - | - | -
r_1375_8_complex_formation | KLMA_40123_folding [cell envelope] → r 1375 8 complex [cytoplasm] | several | - | - | -
r_1376_8_complex_formation | KLMA_40123_folding [cell envelope] → r 1376 8 complex [cytoplasm] | several | - | - | -
r_1377_9_complex_formation | KLMA_40123_folding [cell envelope] → r 1377 9 complex [cytoplasm] | several | - | - | -
r_1378_9_complex_formation | KLMA_40123_folding [cell envelope] → r 1378 9 complex [cytoplasm] | several | - | - | -
r_1379_8_complex_formation | KLMA_40123_folding [cell envelope] → r 1379 8 complex [cytoplasm] | several | - | - | -
r_1401_8_complex_formation | KLMA_40123_folding [cell envelope] → r 1401 8 complex [cytoplasm] | several | - | - | -
r_1402_8_complex_formation | KLMA_40123_folding [cell envelope] → r 1402 8 complex [cytoplasm] | several | - | - | -
r_1403_8_complex_formation | KLMA_40123_folding [cell envelope] → r 1403 8 complex [cytoplasm] | several | - | - | -
r_1420_1_fwd_complex_formation | KLMA_40123_folding [cell envelope] → r 1420 1 fwd complex [cytoplasm] | several | - | - | -
r_1420_1_rvs_complex_formation | KLMA_40123_folding [cell envelope] → r 1420 1 rvs complex [cytoplasm] | several | - | - | -
r_1422_1_fwd_complex_formation | KLMA_40123_folding [cell envelope] → r 1422 1 fwd complex [cytoplasm] | several | - | - | -
r_1422_1_rvs_complex_formation | KLMA_40123_folding [cell envelope] → r 1422 1 rvs complex [cytoplasm] | several | - | - | -
r_1451_2_fwd_complex_formation | KLMA_40123_folding [cell envelope] → r 1451 2 fwd complex [cytoplasm] | several | - | - | -
r_1451_2_rvs_complex_formation | KLMA_40123_folding [cell envelope] → r 1451 2 rvs complex [cytoplasm] | several | - | - | -
r_1453_2_fwd_complex_formation | KLMA_40123_folding [cell envelope] → r 1453 2 fwd complex [cytoplasm] | several | - | - | -
r_1453_2_rvs_complex_formation | KLMA_40123_folding [cell envelope] → r 1453 2 rvs complex [cytoplasm] | several | - | - | -
r_1458_2_fwd_complex_formation | KLMA_40123_folding [cell envelope] → r 1458 2 fwd complex [cytoplasm] | several | - | - | -
r_1458_2_rvs_complex_formation | KLMA_40123_folding [cell envelope] → r 1458 2 rvs complex [cytoplasm] | several | - | - | -
r_1462_1_fwd_complex_formation | KLMA_40123_folding [cell envelope] → r 1462 1 fwd complex [cytoplasm] | several | - | - | -
r_1462_1_rvs_complex_formation | KLMA_40123_folding [cell envelope] → r 1462 1 rvs complex [cytoplasm] | several | - | - | -
r_1463_1_fwd_complex_formation | KLMA_40123_folding [cell envelope] → r 1463 1 fwd complex [cytoplasm] | several | - | - | -
r_1463_1_rvs_complex_formation | KLMA_40123_folding [cell envelope] → r 1463 1 rvs complex [cytoplasm] | several | - | - | -
KLMA_40126 Signal peptidase | H2O [cytoplasm] + KLMA 40126 translocate 3 [cytoplasm] → KLMA_40126 [endoplasmic reticulum] + KLMA_40126_sp [endoplasmic reticulum] | several | - | - | -
KLMA_40126_ERNG_NG_OSTC_complex ER N-glycosylation | Glucose(3)Mannose(9)GlucoseNAc(2)-PP-dolichol [endoplasmic reticulum] + KLMA_40126 [endoplasmic reticulum] → dolichyl phosphate[endoplasmic reticulum] + KLMA_40126_G3M9 [endoplasmic reticulum] | several | - | - | -
KLMA_40126_export sp to cytosol | KLMA_40126_sp [endoplasmic reticulum] → KLMA 40126 sp [cytoplasm] | several | - | - | -
KLMA 40126 M9 ERADM sec Sbh1p Sss1p Ssh1p Cdc48p Ubx2p Ufd1p Npl4p complex | 8 Ubiquitin for Transfer [cytoplasm] + KLMA_40126_M9_misf_G5 [endoplasmic reticulum] → 8 Ubiquitin [cytoplasm] + KLMA 40126 M9 misf G6 [cytoplasm] | several | - | - | -
KLMA 40126 M9 ERAD sec Dsk2p Rad23p Png1p Uba1p complex | KLMA 40126 M9 misf G6 [cytoplasm] → 2 N-acetyl-alpha-D-glucosamine 1-phosphate [cytoplasm] + 7 D-mannose [endoplasmic reticulum] + KLMA 40126 misfolding [cytoplasm] | several | - | - | -
KLMA 40126 M8 GNG G4 mature GLER COPI formation Arf1p Gea1p Gea2p Rer1p Erd2p Cop1p Sec26p Sec27p Sec21p Ret2p Sec28p Ret3p | 2 H2O [cytoplasm] + 2 GTP [cytoplasm] + KLMA 40126 M8 GNG G4 mature[Golgi] [Golgi] → 2 H+ [cytoplasm] + 2 phosphate [cytoplasm] + 2 GDP [cytoplasm] + KLMA 40126 M8 GNG G4 mature COPI G1 [cytoplasm] | several | - | - | -
KLMA 40126 M8 GNG G4 mature GLER COPI uncoating and fission Rer1p Ret2p Cop1p Sec27p Sec21p Bet1p | KLMA 40126 M8 GNG G4 mature COPI G1 [cytoplasm] → KLMA_40126_mature [endoplasmic reticulum] | several | - | - | -
KLMA_40126_M8_GNG_G4_mature_GLER3_final demand | KLMA_40126_mature [endoplasmic reticulum] → KLMA_40126_folding [endoplasmic reticulum membrane] | several | - | - | -
r_0874_fwd_complex_formation | KLMA_40126_folding [endoplasmic reticulum membrane] + KLMA_50144_folding [endoplasmic reticulum] → r 0874 fwd complex [cytoplasm] | several | - | - | -
r_0874_rvs_complex_formation | KLMA_40126_folding [endoplasmic reticulum membrane] + KLMA_50144_folding [endoplasmic reticulum] → r 0874 rvs complex [cytoplasm] | several | - | - | -
Importing KLMA_40139 into m | KLMA 40139 peptide [cytoplasm] → KLMA 40139 peptide [mitochondrion] | several | - | - | -
export KLMA_40139 subunit from m | KLMA 40139 subunit [mitochondrion] → KLMA 40139 subunit [cytoplasm] | several | - | - | -
KLMA_40147_Post_translation_PSTA_sec_BIP_NEFS_complex | 23 ATP [cytoplasm] + 23 H2O [cytoplasm] + KLMA 40147 translocate 3 [cytoplasm] → 23 H+ [cytoplasm] + 23 ADP [cytoplasm] + 23 phosphate [cytoplasm] + KLMA_40147 [endoplasmic reticulum] | several | - | - | -
KLMA_40147_Survaliancecplx formation of misfoled protein_Yos9p_Hrd1p_Hrd3p | 8 Ubiquitin for Transfer [cytoplasm] + KLMA_40147_misf_G5 [endoplasmic reticulum] → 8 Ubiquitin [cytoplasm] + KLMA 40147 misf G6 [cytoplasm] | several | - | - | -
KLMA 40147 mature LDSV Arf1p Sec3p Sec5p Sec6p Sec8p Sec10p Sec15p Exo70p Exo84p Sec4p Chc1p Clc1p | H2O [cytoplasm] + GTP [cytoplasm] + KLMA 40147 mature[Golgi] [Golgi] → H+ [cytoplasm] + phosphate [cytoplasm] + GDP [cytoplasm] + KLMA_40147_folding [cell envelope] | several | - | - | -
r_1393_2_complex_formation | KLMA_40147_folding [cell envelope] → r 1393 2 complex [cytoplasm] | several | - | - | -
r_1427_2_fwd_complex_formation | KLMA_40147_folding [cell envelope] → r 1427 2 fwd complex [cytoplasm] | several | - | - | -
r_1427_2_rvs_complex_formation | KLMA_40147_folding [cell envelope] → r 1427 2 rvs complex [cytoplasm] | several | - | - | -
r_1443_2_fwd_complex_formation | KLMA_40147_folding [cell envelope] → r 1443 2 fwd complex [cytoplasm] | several | - | - | -
r_1443_2_rvs_complex_formation | KLMA_40147_folding [cell envelope] → r 1443 2 rvs complex [cytoplasm] | several | - | - | -
r_1708_10_fwd_complex_formation | KLMA_40147_folding [cell envelope] → r 1708 10 fwd complex [cytoplasm] | several | - | - | -
r_1708_10_rvs_complex_formation | KLMA_40147_folding [cell envelope] → r 1708 10 rvs complex [cytoplasm] | several | - | - | -
KLMA_40152_Post_translation_PSTB_sec_Get1_Get2_complex | KLMA 40152 translocate 2 [cytoplasm] → KLMA_40152 [endoplasmic reticulum] | several | - | - | -
KLMA_40152_GPI_G6_M9_Survaliancecplx formation of misfoled protein_Yos9p_Hrd1p_Hrd3p | 8 Ubiquitin for Transfer [cytoplasm] + KLMA_40152_GPI_G6_M9_misf_G5 [endoplasmic reticulum] → 8 Ubiquitin [cytoplasm] + KLMA 40152 GPI G6 M9 misf G6 [cytoplasm] | several | - | - | -
KLMA 40152 GPI G6 M9 ERAD sec Dsk2p Rad23p Png1p Uba1p complex | KLMA 40152 GPI G6 M9 misf G6 [cytoplasm] → 4 N-acetyl-alpha-D-glucosamine 1-phosphate [cytoplasm] + 14 D-mannose [endoplasmic reticulum] + KLMA 40152 misfolding [cytoplasm] | several | - | - | -
KLMA 40152 GPI G6 M8 GNG G4 mature CPYI Gga1p Gga2p Arf1p Apl4p Apl2p Apm1p Aps1p Chc1p Clc1p Pep12p Vps45p Vps5p Swa2p | 4 H2O [cytoplasm] + 4 GTP [cytoplasm] + KLMA 40152 GPI G6 M8 GNG G4 mature[Golgi] [Golgi] → 4 H+ [cytoplasm] + 4 phosphate [cytoplasm] + 4 GDP [cytoplasm] + KLMA 40152 GPI G6 M8 GNG G4 mature CPY G1 [vacuole] | several | - | - | -
KLMA 40152 GPI G6 M8 GNG G4 mature CPYII Vps4p Vps27p Apl6p Aps3p Apm3p Apl5p Vam3p | ATP [cytoplasm] + H2O [cytoplasm] + KLMA 40152 GPI G6 M8 GNG G4 mature CPY G1 [vacuole] → H+ [cytoplasm] + ADP [cytoplasm] + phosphate [cytoplasm] + KLMA 40152 folding [vacuole] | several | - | - | -
r_1567_1_complex_formation | KLMA 40152 folding [vacuole] → r 1567 1 complex [cytoplasm] | several | - | - | -
r_1627_1_complex_formation | KLMA 40152 folding [vacuole] → r 1627 1 complex [cytoplasm] | several | - | - | -
r_1645_1_complex_formation | KLMA 40152 folding [vacuole] → r 1645 1 complex [cytoplasm] | several | - | - | -
r_1652_1_complex_formation | KLMA 40152 folding [vacuole] → r 1652 1 complex [cytoplasm] | several | - | - | -
r_1656_1_complex_formation | KLMA 40152 folding [vacuole] → r 1656 1 complex [cytoplasm] | several | - | - | -
r_1680_1_complex_formation | KLMA 40152 folding [vacuole] → r 1680 1 complex [cytoplasm] | several | - | - | -
KLMA_40176 Signal peptidase | H2O [cytoplasm] + KLMA 40176 translocate 3 [cytoplasm] → KLMA_40176 [endoplasmic reticulum] + KLMA_40176_sp [endoplasmic reticulum] | several | - | - | -
KLMA_40176_OG_EROG_Pmt2p_Pmt5p_Pmt1p_Pmt6p_Pmt4p_Pmt3p_complex ER O-glycosylation | 2 dolichyl D-mannosyl phosphate [endoplasmic reticulum] + KLMA_40176 [endoplasmic reticulum] → 2 dolichyl phosphate[endoplasmic reticulum] + KLMA_40176_OG_M1 [endoplasmic reticulum] | several | - | - | -
KLMA_40176_OG_M1_ERNG_NG_OSTC_complex ER N-glycosylation | 11 Glucose(3)Mannose(9)GlucoseNAc(2)-PP-dolichol [endoplasmic reticulum] + KLMA_40176_OG_M1 [endoplasmic reticulum] → 11 dolichyl phosphate[endoplasmic reticulum] + KLMA_40176_OG_M1_G3M9 [endoplasmic reticulum] | several | - | - | -